One subsystem of EMBL GEMs Wigglesworthia glossinidia endosymbiont of Glossina morsitans morsitans Yale colony, a genome-scale metabolic model of Wigglesworthia glossinidia endosymbiont of Glossina morsitans morsitans Yale colony: 15 reactions and 1 gene.
The model file names no subsystems; reactions are grouped by the subsystem or pathway that their identifiers have in BiGG, VMH, KEGG or MetaCyc, so a group may be only a fragment of its pathway.

reaction | equation | compartment | EC | gene rule | PMID
LalaDgluMdap (tripeptide) transport via diffusion (extracellular to periplasm) | L-alanine-D-glutamate-meso-2,6-diaminoheptanedioate [extracellular space] <-> L-alanine-D-glutamate-meso-2,6-diaminoheptanedioate [periplasm] | several | - | - | -
LalaDgluMdapDala (pentapeptide) transport via diffusion (extracellular to periplasm) | L-alanine-D-glutamate-meso-2,6-diaminoheptanedioate-D-alanine [extracellular space] <-> L-alanine-D-glutamate-meso-2,6-diaminoheptanedioate-D-alanine [periplasm] | several | - | - | -
D-alanyl-D-alanine (DalaDala) transport via diffusion (extracellular to periplasm) | D-Alanyl-D-alanine [extracellular space] <-> D-Alanyl-D-alanine [periplasm] | several | - | - | -
GlcNAc-anhMurNAc transport via diffusion (extracellular to periplasm) | N-Acetyl-D-glucosamine(anhydrous)N-Acetylmuramic acid [extracellular space] <-> N-Acetyl-D-glucosamine(anhydrous)N-Acetylmuramic acid [periplasm] | several | - | - | -
Cobalt (Co+2) transport via diffusion (extracellular to periplasm) | Co2+ [extracellular space] <-> Co2+ [periplasm] | several | - | - | -
D-Alanine transport via diffusion (extracellular to periplasm) | D-Alanine [extracellular space] <-> D-Alanine [periplasm] | several | - | - | -
Iron (II) transport via diffusion (extracellular to periplasm) | Fe2+ [extracellular space] <-> Fe2+ [periplasm] | several | - | - | -
Iron (III) transport via diffusion (extracellular to periplasm) | Fe3+ [extracellular space] <-> Fe3+ [periplasm] | several | - | - | -
Glutathione transport via diffusion (extracellular to periplasm) | Reduced glutathione [extracellular space] <-> Reduced glutathione [periplasm] | several | - | - | -
H2O transport via diffusion (extracellular to periplasm) | H2O [extracellular space] <-> H2O [periplasm] | several | - | WP_014354125.1 (can also be spontaneous) | -
H2s transport via diffusion (extracellular to periplasm) | Hydrogen sulfide [extracellular space] <-> Hydrogen sulfide [periplasm] | several | - | - | -
Magnesium (Mg+2) transport via diffusion (extracellular to periplasm) | Magnesium [extracellular space] <-> Magnesium [periplasm] | several | - | - | -
Ammonia transport via diffusion (extracellular to periplasm) | Ammonium [extracellular space] <-> Ammonium [periplasm] | several | - | none (spontaneous) | -
L-Prolinylglycine transport via diffusion (extracellular to periplasm) | L-Prolinylglycine [extracellular space] <-> L-Prolinylglycine [periplasm] | several | - | - | -
Zinc (Zn+2) transport via diffusion (extracellular to periplasm) | Zinc [extracellular space] <-> Zinc [periplasm] | several | - | - | -

Subsystem: Transport, Outer Membrane Porin